blankName (kaist-sbml/BtaSBML2964): Heme synthesis
Organism: Homo sapiens
4 reactions and 2 genes.

- 3 O2 + 2 protoporphyrinogen IX => 6 H2O + 2 protoporphyrin in the mitochondria. Protoporphyrinogen Oxidase, Mitochondrial (EC 1.3.3.4), encoded by PPOX. PMID 8771201.
- Fe2+ + protoporphyrin => 2 H+ + heme in the mitochondria. Ferrochelatase, Mitochondrial (EC 4.99.1.1), encoded by FECH. PMID 7983009, 11175906, 11215517, 11853551, 11947230, 1624416, 182145, 2310748, 3196293, 3702737, 406931, 6425295, 7309736, 8818224, 9712849, 9808757.
- 1.5 O2 + protoporphyrinogen IX => 3 H2O + protoporphyrin in the cytosol. Protoporphyrinogen Oxidase (Aerobic), no gene assigned. PMID 21749716.
- Fe2+ + protoporphyrin => 2 H+ + heme in the cytosol. Ferrochelatase, Cytosol, no gene assigned. PMID 21749716.

Genes: FECH, PPOX